Vitamins and Cofactor Biosynthesis in an organism or community that the file does not name
Subsystem of lane121s003976_shovill (franciscozorrilla/soil_auxo), a genome-scale metabolic model of an organism or community that the file does not name. It holds 3 reactions and 2 genes.
The model file names no subsystems; reactions are grouped by the subsystem or pathway that their identifiers have in BiGG, VMH, KEGG or MetaCyc, so a group may be only a fragment of its pathway.

reaction | equation | compartment | EC | gene rule | PMID
ADCPS1: Adenosylcobinamide-phosphate synthase | Adenosyl-cobyric acid + 1-Aminopropan-2-ol + ATP -> Adenosyl cobinamide + ADP + H+ + Phosphate | cytosol | 6.3.1.10 | contig00015_54 | -
ADCPS2: Adenosylcobinamide-phosphate synthase | Adenosyl-cobyric acid + D-1-Aminopropan-2-ol O-phosphate + ATP -> Adenosyl cobinamide phosphate + ADP + H+ + Phosphate | cytosol | 6.3.1.10 | contig00015_54 | -
PPNCL: Phosphopantothenate-cysteine ligase | D-4'-Phosphopantothenate + CTP + L-Cysteine -> N-((R)-4-Phosphopantothenoyl)-L-cysteine + CDP + H+ + Phosphate | cytosol | 6.3.2.5 | contig00030_17 | -